iJO1366_updated (auz107/DS_Lab): Tyrosine, Tryptophan, and Phenylalanine Metabolism
Organism: Escherichia coli str. K-12 substr. MG1655
23 reactions and 24 genes.

reaction | equation | compartment | EC | gene rule | PMID
3-deoxy-D-arabino-heptulosonate 7-phosphate synthetase | D-Erythrose 4-phosphate + H2O + Phosphoenolpyruvate → 2-Dehydro-3-deoxy-D-arabino-heptonate 7-phosphate + Phosphate | cytoplasm | 4.1.2.15 | aroF or aroG or aroH | -
3-dehydroquinate synthase | 2-Dehydro-3-deoxy-D-arabino-heptonate 7-phosphate → 3-Dehydroquinate + Phosphate | cytoplasm | 4.2.3.4 | aroB | -
3-dehydroquinate dehydratase, irreversible | 3-Dehydroquinate → 3-Dehydroshikimate + H2O | cytoplasm | 4.2.1.10 | aroD | -
shikimate dehydrogenase | 3-Dehydroshikimate + H+ + Nicotinamide adenine dinucleotide phosphate - reduced ⇌ Nicotinamide adenine dinucleotide phosphate + Shikimate | cytoplasm | 1.1.1.25 | ydiB or aroE | -
shikimate kinase | ATP + Shikimate → ADP + H+ + Shikimate 5-phosphate | cytoplasm | 2.7.1.71 | aroK or aroL | -
3-phosphoshikimate 1-carboxyvinyltransferase | Phosphoenolpyruvate + Shikimate 5-phosphate ⇌ 5-O-(1-Carboxyvinyl)-3-phosphoshikimate + Phosphate | cytoplasm | 2.5.1.19 | aroA | -
chorismate synthase | 5-O-(1-Carboxyvinyl)-3-phosphoshikimate → chorismate + Phosphate | cytoplasm | 4.2.3.5 | aroC | -
anthranilate synthase | chorismate + L-Glutamine → Anthranilate + L-Glutamate + H+ + Pyruvate | cytoplasm | 4.1.3.27 | trpD and trpE | -
acetyl-CoA:anthranilate acetyltransferase | Acetyl-CoA + Anthranilate → N-Acetylanthranilate + Coenzyme A | cytoplasm | 2.3.1.118 | nhoA | -
anthranilate phosphoribosyltransferase | Anthranilate + 5-Phospho-alpha-D-ribose 1-diphosphate → Diphosphate + N-(5-Phospho-D-ribosyl)anthranilate | cytoplasm | 2.4.2.18 | trpD | -
phosphoribosylanthranilate isomerase (irreversible) | N-(5-Phospho-D-ribosyl)anthranilate → 1-(2-Carboxyphenylamino)-1-deoxy-D-ribulose 5-phosphate | cytoplasm | 5.3.1.24 | trpC | -
indole-3-glycerol-phosphate synthase | 1-(2-Carboxyphenylamino)-1-deoxy-D-ribulose 5-phosphate + H+ → C'-(3-Indolyl)-glycerol 3-phosphate + CO2 + H2O | cytoplasm | 4.1.1.48 | trpC | -
tryptophan synthase (indoleglycerol phosphate) | C'-(3-Indolyl)-glycerol 3-phosphate + L-Serine → Glyceraldehyde 3-phosphate + H2O + L-Tryptophan | cytoplasm | 4.2.1.20 | trpA and trpB | -
Tryptophanase (L-tryptophan) | H2O + L-Tryptophan ⇌ Indole + Ammonium + Pyruvate | cytoplasm | 4.1.99.1 | tnaA | -
tryptophan synthase (indole) | Indole + L-Serine → H2O + L-Tryptophan | cytoplasm | 4.2.1.20 | trpA and trpB | -
tryptophan synthase (indoleglycerol phosphate) | C'-(3-Indolyl)-glycerol 3-phosphate → Glyceraldehyde 3-phosphate + Indole | cytoplasm | 4.2.1.20 | trpA and trpB | -
phenylalanine transaminase | 2-Oxoglutarate + L-Phenylalanine ⇌ L-Glutamate + Phenylpyruvate | cytoplasm | 2.6.1.58 | tyrB or aspC or ilvE | -
tyrosine transaminase | 2-Oxoglutarate + L-Tyrosine ⇌ 3-(4-Hydroxyphenyl)pyruvate + L-Glutamate | cytoplasm | 2.6.1.5 | tyrB or aspC | -
chorismate mutase | chorismate → Prephenate | cytoplasm | 5.4.99.5 | pheA or tyrA | -
prephenate dehydrogenase | Nicotinamide adenine dinucleotide + Prephenate → 3-(4-Hydroxyphenyl)pyruvate + CO2 + Nicotinamide adenine dinucleotide - reduced | cytoplasm | 1.3.1.12 | tyrA | -
prephenate dehydratase | H+ + Prephenate → CO2 + H2O + Phenylpyruvate | cytoplasm | 4.2.1.51 | pheA | -
Quinate dehydrogenase | Nicotinamide adenine dinucleotide + Quinate ⇌ 3-Dehydroquinate + 2 H+ + Nicotinamide adenine dinucleotide - reduced | cytoplasm | 1.1.1.24, 1.1.1.282 | ydiB | -
phospho-L-tyrosine phosphatase (periplasmic) | H2O + Phosphotyrosine → Phosphate + L-Tyrosine | periplasm | - | aphA | -

Genes: nhoA, trpD, trpE, pheA, tyrA, aroC, aroF, aroG, aroH, aroB, aroD, trpC, tyrB, aspC, ilvE, aroA, ydiB, aroE, aroK, aroL, tnaA, trpA, trpB, aphA